Chloroalkane and chloroalkene degradation - Staphylococcus aureus subsp. aureus NCTC8325
KEGG pathway sao00625
Organism: Staphylococcus aureus subsp. aureus NCTC8325 (Prokaryotes > Bacteria > Bacilli > Staphylococcus)
Projected from a reference pathway through KEGG orthologs, so not all of it need apply to this organism.
Class: Metabolism > Xenobiotics biodegradation and metabolism

Reactions:
* Chloroacetaldehyde => Chloroacetic acid. Chloroacetaldehyde + NAD+ + H2O <=> Chloroacetic acid + NADH + H+ (R05286, EC 1.2.1.3). Catalysed by aldehyde dehydrogenase (NAD+): SAOUHSC_00132, SAOUHSC_02363.
* trans-3-Chloro-2-propene-1-ol => trans-3-Chloroallyl aldehyde. trans-3-Chloro-2-propene-1-ol + NAD+ <=> trans-3-Chloroallyl aldehyde + NADH + H+ (R05233, EC 1.1.1.1). Catalysed by acetaldehyde dehydrogenase / alcohol dehydrogenase: SAOUHSC_00113; alcohol dehydrogenase, propanol-preferring: adhA (SAOUHSC_00608).
* trans-3-Chloroallyl aldehyde => trans-3-Chloroacrylic acid. trans-3-Chloroallyl aldehyde + H2O <=> trans-3-Chloroacrylic acid + 2 H+ (R05237, EC 1.2.1.3). Catalysed by aldehyde dehydrogenase (NAD+): SAOUHSC_00132, SAOUHSC_02363.
* cis-3-Chloro-2-propene-1-ol => cis-3-Chloroallyl aldehyde. cis-3-Chloro-2-propene-1-ol + NAD+ <=> cis-3-Chloroallyl aldehyde + NADH + H+ (R05234, EC 1.1.1.1). Catalysed by acetaldehyde dehydrogenase / alcohol dehydrogenase: SAOUHSC_00113; alcohol dehydrogenase, propanol-preferring: adhA.
* cis-3-Chloroallyl aldehyde => cis-3-Chloroacrylic acid. cis-3-Chloroallyl aldehyde + H2O <=> cis-3-Chloroacrylic acid + 2 H+ (R05238, EC 1.2.1.3). Catalysed by aldehyde dehydrogenase (NAD+): SAOUHSC_00132, SAOUHSC_02363.
